AGORA2 Escherichia coli O104 H4 str 11 02030: Propanoate metabolism
Organism: Escherichia coli O104 H4 str 11 02030
17 reactions and 30 genes.

1. 2-Hydroxybutyrate:NAD+ Oxidoreductase, EC 1.1.1.27
   2-Hydroxybutyrate + NAD+ <-> 2-Oxobutanoate + H+ + NADH  (cytosol)
   Genes: BAE56_RS10385

2. 2-Oxobutanoate formate lyase, EC 2.3.1.54
   2-Oxobutanoate + CoA -> Formate + Propanoyl-CoA  (cytosol)
   Genes: (BAE56_RS13510 or BAE56_RS21235 or BAE56_RS07720) or BAE56_RS07720

3. Acylyl-CoA reductase
   H+ + NADPH + acryloyl-CoA(4-) <-> NADP+ + Propanoyl-CoA  (cytosol)
   Genes: WP_001281381.1

4. 2-Methylcitrate Synthase, EC 2.3.3.5
   H2O + Oxaloacetate + Propanoyl-CoA -> 2-methylcitrate(3-) + CoA + H+  (cytosol)
   Genes: (BAE56_RS18065 or WP_001285908.1) or BAE56_RS13845

5. 2-methylcitrate dehydratase, EC 4.2.1.79
   2-methylcitrate(3-) -> (Z)-but-2-ene-1,2,3-tricarboxylate + H2O  (cytosol)
   Genes: WP_001275861.1 or BAE56_RS18070

6. 2-methylisocitrate dehydratase, EC 4.2.1.99
   (Z)-but-2-ene-1,2,3-tricarboxylate + H2O -> (2S,3R)-3-hydroxybutane-1,2,3-tricarboxylate  (cytosol)

7. methylisocitrate lyase, EC 4.1.3.30
   (2S,3R)-3-hydroxybutane-1,2,3-tricarboxylate <-> Pyruvate + Succinate  (cytosol)
   Genes: BAE56_RS18060 or WP_000052202.1

8. Malonyl CoA pyruvate carboxytransferase
   Malonyl-CoA + Pyruvate <-> Acetyl-CoA + Oxaloacetate  (cytosol)
   Genes: BAE56_RS15325 or WP_000013042.1

9. S 2 Methyl 3 oxopropanoyl CoA pyruvate carboxyltransferase
   (S)-methylmalonyl-CoA(5-) + Pyruvate <-> Oxaloacetate + Propanoyl-CoA  (cytosol)
   Genes: WP_000013042.1 or BAE56_RS15325

10. Propanoyl-CoA:acetyl-CoA C-acyltransferase
   choloyl-CoA(4-) + Propanoyl-CoA <-> 3alpha,7alpha,12alpha-trihydroxy-24-oxo-5beta-cholestan-26-oyl-CoA(4-) + CoA  (cytosol)
   Genes: BAE56_RS18110 or WP_001386606.1

11. Phosphate acetyltransferase, EC 2.3.1.8
   phosphate + Propanoyl-CoA -> CoA + Propanoyl phosphate  (cytosol)
   Genes: WP_000086722.1 or BAE56_RS02955

12. Propionate kinase, EC 2.7.2.1
   ADP + Propanoyl phosphate <-> ATP + Propionate  (cytosol)
   Genes: (BAE56_RS07725 or BAE56_RS02950 or WP_000095707.1) or BAE56_RS07725 or BAE56_RS07725

13. Acetate Coenzyme A Ligase (ADP-Forming), EC 6.2.1.13
   ATP + CoA + Propionate -> ADP + phosphate + Propanoyl-CoA  (cytosol)
   Genes: (WP_000078239.1 or BAE56_RS14160) and BAE56_RS18075

14. Acetyl Coenzyme A Synthase (Propionate), EC 6.2.1.17
   ATP + CoA + Propionate -> AMP + Propanoyl-CoA + Diphosphate  (cytosol)
   Genes: BAE56_RS18075

15. 3-Hydroxypropionate Dehydrogenase, EC 1.1.1.59
   3-hydroxypropionate + NAD+ <-> H+ + 3-oxopropanoate + NADH  (cytosol)
   Genes: BAE56_RS25260

16. 3-Oxopropanoate:NADP+ oxidoreductase (decarboxylating, CoA-acetylating)
   CoA + 3-oxopropanoate + NADP+ <-> H+ + Malonyl-CoA + NADPH  (cytosol)
   Genes: WP_001289162.1 or BAE56_RS09280 or WP_000799956.1

17. Acetoacetyl Coenzyme A:Acetate Coa-Transferase, EC 6.2.1.16
   Acetoacetate + ATP + CoA -> Acetoacetyl-CoA + AMP + Diphosphate  (cytosol)
   Genes: unknown gene and (BAE56_RS27125 or WP_001295492.1)

Genes: BAE56_RS10385, BAE56_RS25260, BAE56_RS27125, WP_001295492.1, WP_000078239.1, BAE56_RS14160, BAE56_RS18075, WP_001281381.1, BAE56_RS15325, WP_000013042.1, WP_001275861.1, BAE56_RS18070, BAE56_RS18060, WP_000052202.1, BAE56_RS18065, WP_001285908.1, BAE56_RS13845, WP_001289162.1, BAE56_RS09280, WP_000799956.1, BAE56_RS13510, BAE56_RS21235, BAE56_RS07720, BAE56_RS07725, BAE56_RS02950, WP_000095707.1, BAE56_RS18110, WP_001386606.1, WP_000086722.1, BAE56_RS02955